Amaryllidacea alkaloids biosynthesis in Turicimonas muris
Subsystem of YL45 (AGStecher/OMM12-Resource), a genome-scale metabolic model of Turicimonas muris. It holds 6 reactions and 2 genes.

1. 4-Coumarate:CoA ligase (AMP-forming) (rxn01182_c0), EC 6.2.1.12
   ATP + CoA + 4-Coumarate -> PPi + H+ + AMP + 4-Coumaroyl-CoA  (cytosol)
   Genes: QQQ96776_1
   KEGG R01616; MetaNetX MNXR94998

2. Caffeate:CoA ligase (AMP-forming) (rxn01427_c0), EC 6.2.1.12
   ATP + CoA + Caffeate -> PPi + H+ + AMP + Caffeoyl-CoA  (cytosol)
   Genes: QQQ96776_1
   KEGG R01943; MetaNetX MNXR96446

3. Ferulate:CoA ligase (AMP-forming) (rxn01571_c0), EC 6.2.1.12
   ATP + CoA + Ferulate -> PPi + H+ + AMP + Feruloyl-CoA  (cytosol)
   Genes: QQQ95969_1 or QQQ96776_1
   KEGG R02194; MetaNetX MNXR99582

4. Sinapate:CoA ligase (AMP-forming) (rxn01590_c0), EC 6.2.1.12
   ATP + CoA + Sinapate -> PPi + H+ + AMP + Sinapoyl-CoA  (cytosol)
   Genes: QQQ96776_1
   KEGG R02221; MetaNetX MNXR107386

5. trans-Cinnamate:CoA ligase (AMP-forming) (rxn01613_c0), EC 6.2.1.12
   ATP + CoA + (E)-Cinnamate -> PPi + H+ + AMP + Cinnamoyl-CoA  (cytosol)
   Genes: QQQ96776_1
   KEGG R02255; MetaNetX MNXR107411

6. 4-coumarate:CoA ligase (AMP-forming) (rxn04437_c0), EC 6.2.1.12
   ATP + CoA + 5-Hydroxyferulate -> PPi + AMP + 5-Hydroxyferuloyl-CoA  (cytosol)
   Genes: QQQ96776_1
   KEGG R06583; MetaNetX MNXR110369

Genes: QQQ96776_1, QQQ95969_1